Glycine, serine and threonine metabolism in Staphylococcus haemolyticus
Subsystem of 1283.78 (emmamglass/ProbioticsAndWomensHealth), a genome-scale metabolic model of Staphylococcus haemolyticus. It holds 26 reactions and 34 genes.
The model file names no subsystems; reactions are grouped by the subsystem or pathway that their identifiers have in BiGG, VMH, KEGG or MetaCyc, so a group may be only a fragment of its pathway.
Identifiers like sha:SH0539 are KEGG genes, often of other species, which seem to stand in for this genome's matching genes.

reaction | equation | compartment | EC | gene rule | PMID
rxn32961_c: L-Serine Ammonia-Lyase | L-Serine => Pyruvate + NH3 | cytosol | 4.2.1.13, 4.3.1.17, 4.3.1.19 | sha:SH0539 or sha:SH0538 or sha:SH0972 | -
rxn33642_c: Serine--Pyruvate Aminotransferase | Pyruvate + L-Serine <=> L-Alanine + Hydroxypyruvate | cytosol | 2.6.1.51 | mpsy:CEK71_18030 | -
rxn33134_c: Serine--Glyoxylate Aminotransferase | Glyoxalate + L-Serine <=> Hydroxypyruvate + Glycine | cytosol | 2.6.1.45 | mpsy:CEK71_18030 | -
rxn35212_c: Glycine Transaminase | L-Glutamate + Glyoxalate <=> 2-Oxoglutarate + Glycine | cytosol | 2.6.1.4, 2.6.1.44 | mpsy:CEK71_18030 | -
rxn38981_c: Rxn0-5234.M.Chlamyexp.L-Allo-Threonine | L-Allothreonine <=> Glycine + Acetaldehyde | cytosol | 4.1.2.48, 4.1.2.49, 4.1.2.5 | sha:SH1592 | -
rxn35214_c: Threonine Aldolase | L-Threonine <=> Glycine + Acetaldehyde | cytosol | 4.1.2.5 | sha:SH1592 | -
rxn38130_c: 5,10-Methylenetetrahydrofolate:glycine hydroxymethyltransferase | L-Serine + Tetrahydrofolate <=> H2O + Glycine + 5-10-Methylenetetrahydrofolate | cytosol | 2.1.2.1 | sha:SH0922 | -
rxn30384_c: Glycine-Cleavage Complex (Lipoylprotein), Mitochondrial | Glycine + H+ + Lipoylprotein <=> CO2 + S-Aminomethyldihydrolipoylprotein | cytosol | 1.4.4.2 | sha:SH1381 or shh:ShL2_01264 | -
rxn06600_c: S-Aminomethyldihydrolipoylprotein:(6S)-Tetrahydrofolate Aminomethyltransferase (Ammonia-Forming) | S-Aminomethyldihydrolipoylprotein + Tetrahydrofolate <=> NH3 + 5-10-Methylenetetrahydrofolate + Dihydrolipolprotein | cytosol | 2.1.2.10 | sha:SH1379 | -
rxn30386_c: dihydrolipoylprotein:NAD+ oxidoreductase | Dihydrolipolprotein + NAD <=> Lipoylprotein + NADH + H+ | cytosol | 1.8.1.4 | sha:SH1856 or sha:SH0227 or cbar:PATL70BA_2412 or sha:SH0223 or sha:SH1397 | -
rxn35211_c: Acetyl-Coa:Glycine C-Acetyltransferase | Acetyl-CoA + Glycine <=> CoA + L-2-Amino-acetoacetate | cytosol | 2.3.1.29 | sha:SH2457 | -
rxn33043_c: L-Threonine:NAD+ oxidoreductase | L-Threonine + NAD <=> L-2-Amino-acetoacetate + NADH + H+ | cytosol | 1.1.1.103 | spib:G8759_17270 | -
rxn27943_c: D-Glycerate Dehydrogenase | NAD + Glycerate <=> NADH + H+ + Hydroxypyruvate | cytosol | 1.1.1.26, 1.1.1.29, 1.1.1.81 | sha:SH0752 or abi:Aboo_0052 or sha:SH2023 | -
rxn27724_c: Aspartate Kinase | L-Aspartate + ATP <=> 4-Phospho-L-aspartate + ADP | cytosol | 2.7.2.4 | shh:ShL2_01398 or sha:SH1580 | -
rxn33374_c: Aspartate-Semialdehyde Dehydrogenase | NADPH + H+ + 4-Phospho-L-aspartate <=> L-Aspartate4-semialdehyde + NADP + Phosphate | cytosol | 1.2.1.11 | sha:SH1517 or kci:CKCE_0405 | -
rxn27933_c: Homoserine Dehydrogenase | NAD + L-Homoserine <=> NADH + H+ + L-Aspartate4-semialdehyde | cytosol | 1.1.1.3 | sha:SH1579 | -
rxn27932_c: Homoserine Dehydrogenase | NADP + L-Homoserine <=> NADPH + H+ + L-Aspartate4-semialdehyde | cytosol | 1.1.1.3 | sha:SH1579 | -
rxn16641_c: R09800 | Ectoine + H2O <=> (2S)-2-acetamido-4-aminobutanoate | cytosol | 3.5.4.44 | bco:Bcell_3360 or rad:CO657_24830 or bfd:NCTC4823_03387 | -
rxn38153_c: ATP:L-homoserine O-phosphotransferase | ATP + L-Homoserine => O-Phospho-L-homoserine + ADP + H+ | cytosol | 2.7.1.39 | sha:SH1577 | -
rxn31088_c: O-Phospho-L-homoserine phospho-lyase (adding water) | H2O + O-Phospho-L-homoserine => Phosphate + L-Threonine | cytosol | 4.2.3.1, 4.2.99.2 | shh:ShL2_01455 | -
rxn30143_c: L-serine dehydratase | L-Threonine => NH3 + 2-Oxobutyrate | cytosol | 4.3.1.19 | sha:SH0972 | -
rxn33994_c: Tryptophan Synthase | L-Serine + Indoleglycerol phosphate <=> H2O + L-Tryptophan + Glyceraldehyde3-phosphate | cytosol | 4.2.1.20 | sha:SH1537 or sha:SH1536 | -
rxn27728_c: Betaine-Aldehyde Dehydrogenase | Betaine aldehyde + H2O + NAD <=> BET + NADH + 2 H+ | cytosol | 1.2.1.8 | shh:ShL2_00334 | -
rxn33145_c: P-Cumic Alcohol:Nadp+ Oxidoreductase | H2O + NADP + Betaine aldehyde <=> NADPH + 2 H+ + BET | cytosol | 1.2.1.8 | shh:ShL2_00334 | -
rxn33507_c: Cystathionine gamma-lyase | H2O + Cystathionine => NH3 + L-Cysteine + 2-Oxobutyrate | cytosol | 4.4.1.1 | sha:SH2548 | -
rxn31801_c: Phosphoglycerate Dehydrogenase | NAD + 3-Phosphoglycerate <=> 3-Phosphonooxypyruvate + NADH + H+ | cytosol | 1.1.1.95 | sha:SH1200 | -